One subsystem of dec_sp_cf (Porthmeus/MeMoMe), a genome-scale metabolic model of an organism or community that the file does not name: 5 reactions.

1. N-Ribosylnicotinamide:orthophosphate ribosyltransferase, EC 2.4.2.1
   Phosphate + N-Ribosylnicotinamide => Nicotinamide + Ribose 1-phosphate + H+  (cytosol)

2. Nicotinate D-ribonucleoside:orthophosphate ribosyltransferase, EC 2.4.2.1
   Phosphate + Nicotinate D-ribonucleoside => Ribose 1-phosphate + Niacin + H+  (cytosol)

3. Nicotinate-nucleotide:pyrophosphate phosphoribosyltransferase, EC 2.4.2.19
   PRPP + 2 H+ + Quinolinate => PPi + Nicotinate ribonucleotide + CO2  (cytosol)

4. ATP:nicotinamide-nucleotide adenylyltransferase, EC 2.7.7.1, 2.7.7.18
   ATP + Nicotinate ribonucleotide + H+ <=> Deamido-NAD + PPi  (cytosol)

5. Deamino-NAD+:ammonia ligase (AMP-forming), EC 6.3.1.5, 6.3.5.1
   NH3 + Deamido-NAD + ATP => PPi + AMP + NAD + H+  (cytosol)

Subsystem: (42) Vitamin B3- Nicotinate and nicotinamide